# Lipopolysaccharide biosynthesis - Burkholderia cenocepacia DWS 37E-2
KEGG pathway bcew00540
Organism: Burkholderia cenocepacia DWS 37E-2 (Prokaryotes > Bacteria > Betaproteobacteria > Burkholderia)
Projected from a reference pathway through KEGG orthologs, so not all of it need apply to this organism.
Only part of this genome's gene assignments is listed here.
Class: Metabolism > Glycan biosynthesis and metabolism

[KDO2-lipid A biosynthesis, Raetz pathway, LpxL-LpxM type (module M00060, partly present)]
1. UDP-N-acetyl-alpha-D-glucosamine => UDP-3-O-(3-hydroxytetradecanoyl)-N-acetylglucosamine. (3R)-3-Hydroxytetradecanoyl-[acyl-carrier protein] + UDP-N-acetyl-alpha-D-glucosamine <=> Acyl-carrier protein + UDP-3-O-(3-hydroxytetradecanoyl)-N-acetylglucosamine (R04567, EC 2.3.1.129). Catalysed by UDP-N-acetylglucosamine acyltransferase: lpxA (DM40_2644).
2. UDP-3-O-(3-hydroxytetradecanoyl)-N-acetylglucosamine => UDP-3-O-(3-hydroxytetradecanoyl)-D-glucosamine. UDP-3-O-(3-hydroxytetradecanoyl)-N-acetylglucosamine + H2O <=> UDP-3-O-(3-hydroxytetradecanoyl)-D-glucosamine + Acetate (R04587, EC 3.5.1.108). Catalysed by UDP-3-O-[3-hydroxymyristoyl] N-acetylglucosamine deacetylase: lpxC (DM40_1273).
3. UDP-3-O-(3-hydroxytetradecanoyl)-D-glucosamine => UDP-2,3-bis(3-hydroxytetradecanoyl)glucosamine. UDP-3-O-(3-hydroxytetradecanoyl)-D-glucosamine + (3R)-3-Hydroxytetradecanoyl-[acyl-carrier protein] <=> UDP-2,3-bis(3-hydroxytetradecanoyl)glucosamine + Acyl-carrier protein (R04550, EC 2.3.1.191). Catalysed by UDP-3-O-[3-hydroxymyristoyl] glucosamine N-acyltransferase: lpxD (DM40_2646).
4. UDP-2,3-bis(3-hydroxytetradecanoyl)glucosamine => Lipid X. UDP-2,3-bis(3-hydroxytetradecanoyl)glucosamine + H2O <=> UMP + Lipid X (R04549, EC 3.6.1.54). Catalysed by UDP-2,3-diacylglucosamine hydrolase: lpxH (DM40_2722).
5. UDP-2,3-bis(3-hydroxytetradecanoyl)glucosamine + Lipid X => Lipid A disaccharide. UDP-2,3-bis(3-hydroxytetradecanoyl)glucosamine + Lipid X <=> UDP + Lipid A disaccharide (R04606, EC 2.4.1.182). Catalysed by lipid-A-disaccharide synthase: lpxB (DM40_2643).
6. Lipid A disaccharide => 2,3,2'3'-Tetrakis(3-hydroxytetradecanoyl)-D-glucosaminyl-1,6-beta-D-glucosamine 1,4'-bisphosphate. ATP + Lipid A disaccharide <=> ADP + 2,3,2'3'-Tetrakis(3-hydroxytetradecanoyl)-D-glucosaminyl-1,6-beta-D-glucosamine 1,4'-bisphosphate (R04657, EC 2.7.1.130). Catalysed by tetraacyldisaccharide 4'-kinase: lpxK (DM40_179).
7. 2,3,2'3'-Tetrakis(3-hydroxytetradecanoyl)-D-glucosaminyl-1,6-beta-D-glucosamine 1,4'-bisphosphate => 3-Deoxy-D-manno-octulosonyl-lipid IV(A). 2,3,2'3'-Tetrakis(3-hydroxytetradecanoyl)-D-glucosaminyl-1,6-beta-D-glucosamine 1,4'-bisphosphate + CMP-3-deoxy-D-manno-octulosonate <=> 3-Deoxy-D-manno-octulosonyl-lipid IV(A) + CMP (R04658, EC 2.4.99.12). Catalysed by 3-deoxy-D-manno-octulosonic-acid transferase: DM40_1567.
8. 3-Deoxy-D-manno-octulosonyl-lipid IV(A) => KDO2-lipid IVA. 3-Deoxy-D-manno-octulosonyl-lipid IV(A) + CMP-3-deoxy-D-manno-octulosonate <=> KDO2-lipid IVA + CMP (R05074, EC 2.4.99.13). Catalysed by 3-deoxy-D-manno-octulosonic-acid transferase: DM40_1567.
9. KDO2-lipid IVA => Lauroyl-KDO2-lipid IV(A). Dodecanoyl-[acyl-carrier protein] + KDO2-lipid IVA <=> Lauroyl-KDO2-lipid IV(A) + Acyl-carrier protein (R05146, EC 2.3.1.241). Catalysed by Kdo2-lipid IVA lauroyltransferase/acyltransferase: DM40_685.
10. Lauroyl-KDO2-lipid IV(A) => KDO2-lipid A. Reaction R05075.

[Further reactions]
- Lipid IVB => Deacyl-lipid IVB. Lipid IVB + H2O <=> Deacyl-lipid IVB + (R)-3-Hydroxymyristic acid (R12198, EC 3.1.1.-). Catalysed by lipid A 3-O-deacylase: DM40_416.
- 2,3,2'3'-Tetrakis(3-hydroxytetradecanoyl)-D-glucosaminyl-1,6-beta-D-glucosamine 1,4'-bisphosphate => Deacyl-lipid IVA. 2,3,2'3'-Tetrakis(3-hydroxytetradecanoyl)-D-glucosaminyl-1,6-beta-D-glucosamine 1,4'-bisphosphate + H2O <=> Deacyl-lipid IVA + (R)-3-Hydroxymyristic acid (R12199, EC 3.1.1.-). Catalysed by lipid A 3-O-deacylase: DM40_416.
- KDO2-lipid A => (S)-2-Hydroxymyristate-modified lipid A. KDO2-lipid A + 2-Oxoglutarate + Oxygen <=> (S)-2-Hydroxymyristate-modified lipid A + Succinate + CO2 (R12210, EC 1.14.11.-). Catalysed by beta-hydroxylase: DM40_4131.
- Octadecanoyl-[acyl-carrier protein] + H. pylori KDO2-lipid IVA <=> Stearoyl-KDO2-lipid IVA + Acyl-carrier protein (R12193, EC 2.3.1.-). Catalysed by Kdo2-lipid IVA lauroyltransferase/acyltransferase: DM40_685.
- 3-Deoxy-D-manno-octulosonyl-lipid IV(A) + CMP-3-deoxy-D-manno-octulosonate <=> Di[3-deoxy-D-manno-octulosonyl]-lipid IV(A) + CMP (R06285, EC 2.4.99.13). Catalysed by 3-deoxy-D-manno-octulosonic-acid transferase: DM40_1567.

[Other genes on the map]
- rfaC (DM40_1565): lipopolysaccharide heptosyltransferase I [K02841; EC 2.4.99.23]
- rfaC (DM40_1643): lipopolysaccharide heptosyltransferase I [K02841; EC 2.4.99.23]
- rfaF (DM40_264): lipopolysaccharide heptosyltransferase II [K02843; EC 2.4.99.24]
- DM40_2961: O-antigen ligase [K02847; EC 2.4.99.26]
- DM40_2965: glycosyltransferase 9 family protein [K02849; EC 2.4.99.25]
